Fatty acid activation in an organism or community that the file does not name
Subsystem of 946_or_mb1_mdr_rdr_dp_mb2_lib_bz_fix (JorgeAEP/JorgeEspejel_MasterThesis), a genome-scale metabolic model of an organism or community that the file does not name. It holds 7 reactions and 4 genes.
The model file names no subsystems; reactions are grouped by the subsystem or pathway that their identifiers have in BiGG, VMH, KEGG or MetaCyc, so a group may be only a fragment of its pathway.

1. Fatty acid  CoA ligase  hexadecanoate, EC 6.2.1.3
   ATP + CoA + Hexadecanoate (n-C16:0) => AMP + Palmitoyl-CoA (n-C16:0CoA) + Diphosphate  (cytosol)
   Genes: DJGOON_00532 or DJGOON_01423 or DJGOON_05461 or DJGOON_06531
   Rhea 30751, 30752; KEGG R01280; MetaNetX MNXR99153

2. Fatty acid  CoA ligase  hexadecenoate
   ATP + CoA + Hexadecenoate (n-C16:1) => AMP + Hexadecenoyl-CoA (n-C16:1CoA) + Diphosphate  (cytosol)
   Genes: DJGOON_00532 or DJGOON_01423 or DJGOON_05461 or DJGOON_06531
   MetaNetX MNXR99156

3. Fatty acid  CoA ligase  octadecanoate, EC 6.2.1.3
   ATP + CoA + Octadecanoate (n-C18:0) => AMP + Diphosphate + Stearoyl-CoA (n-C18:0CoA)  (cytosol)
   Genes: DJGOON_01423 or DJGOON_06531
   Rhea 33615, 33616; MetaNetX MNXR99164

4. Fatty acid  CoA ligase  octadecenoate
   ATP + CoA + Octadecenoate (n-C18:1) => AMP + Octadecenoyl-CoA (n-C18:1CoA) + Diphosphate  (cytosol)
   Genes: DJGOON_00532 or DJGOON_01423 or DJGOON_05461 or DJGOON_06531
   MetaNetX MNXR99168

5. Fatty-acid--CoA ligase
   ATP + CoA + Vaccenic acid => AMP + Diphosphate + Vaccenyl coenzyme A  (cytosol)
   Genes: DJGOON_01423 or DJGOON_06531
   MetaNetX MNXR99170

6. Linoleic acid:CoA ligase (AMP-forming), EC 6.2.1.3
   ATP + CoA + Linoleic acid (all cis C18:2) n-6 => AMP + Linoleic coenzyme A + Diphosphate  (cytosol)
   Genes: DJGOON_01423 or DJGOON_06531
   Rhea 33651, 33652; MetaNetX MNXR99175

7. Fatty-acid--CoA ligase (octanoate), EC 6.2.1.3
   ATP + CoA + Octanoate (n-C8:0) => AMP + Octanoyl-CoA (n-C8:0CoA) + Diphosphate  (cytosol)
   Genes: DJGOON_06531
   Rhea 33631, 33632; MetaNetX MNXR99205